A KEGG organism pathway
Organism: Streptococcus pyogenes MGAS10270 (serotype M2) (Prokaryotes > Bacteria > Bacilli > Streptococcus)
The steps and any description are KEGG's general ones. This genome's genes are matched to them by orthology.

Reactions:
  Propanoyl phosphate <=> Propanoyl-CoA. Propanoyl-CoA + Orthophosphate <=> Propanoyl phosphate + CoA (R00921, EC 2.3.1.8). Catalysed by phosphate acetyltransferase: pta (MGAS10270_Spy0966).
  2-Oxobutanoate <=> Propanoyl-CoA. 2-Oxobutanoate + CoA <=> Propanoyl-CoA + Formate (R06987, EC 2.3.1.54). Catalysed by formate C-acetyltransferase: pfl (MGAS10270_Spy1636).
  Enzyme N6-(dihydrolipoyl)lysine => Enzyme N6-(lipoyl)lysine. Enzyme N6-(dihydrolipoyl)lysine + NAD+ <=> Enzyme N6-(lipoyl)lysine + NADH + H+ (R07618, EC 1.8.1.4). Catalysed by dihydrolipoyl dehydrogenase: acoL (MGAS10270_Spy0873).
  Propanoate <=> Propanoyl phosphate. ATP + Propanoate <=> ADP + Propanoyl phosphate (R01353, EC 2.7.2.1). Catalysed by acetate kinase: ackA (MGAS10270_Spy0096).
  Acetyl-CoA => Malonyl-CoA. ATP + Acetyl-CoA + HCO3- <=> ADP + Orthophosphate + Malonyl-CoA (R00742, EC 6.4.1.2). Catalysed by acetyl-CoA carboxylase, biotin carboxylase subunit: MGAS10270_Spy1554, accC (MGAS10270_Spy1553); acetyl-CoA carboxylase carboxyl transferase subunit alpha: accD (MGAS10270_Spy1551); acetyl-CoA carboxylase carboxyl transferase subunit beta: accA (MGAS10270_Spy1552); acetyl-CoA carboxylase biotin carboxyl carrier protein: accB (MGAS10270_Spy1556).
  2-Hydroxybutanoic acid <=> 2-Oxobutanoate. 2-Hydroxybutanoic acid + NAD+ <=> 2-Oxobutanoate + NADH + H+ (R01000, EC 1.1.1.27). Catalysed by L-lactate dehydrogenase: ldh (MGAS10270_Spy0987).
  Hydroxyacetone => Propane-1,2-diol. Propane-1,2-diol + NAD+ <=> Hydroxyacetone + NADH + H+ (R10717, EC 1.1.1.6). Catalysed by glycerol dehydrogenase: gldA (MGAS10270_Spy1810).
  (S)-Lactaldehyde <=> Methylglyoxal. (S)-Lactaldehyde + NAD+ <=> Methylglyoxal + NADH + H+ (R10715, EC 1.1.1.6). Catalysed by glycerol dehydrogenase: gldA.

Compounds on the reference map, across all species:
Acetyl-CoA; Succinate; Thiamin diphosphate; Malonyl-CoA; Succinyl-CoA; beta-Alanine; Propanoyl-CoA; 2-Oxobutanoate; Glycerone phosphate; Propanoate; (S)-Lactate; 3-Oxopropanoate; (S)-Lactaldehyde; Propanal; Acrylic acid; Methylglyoxal; Propane-1,2-diol; (S)-Methylmalonyl-CoA; Propynoate; Lactoyl-CoA; Propenoyl-CoA; 3-Hydroxypropanoate; (R)-Methylmalonyl-CoA; Methylmalonate; 2-Methylcitrate; beta-Alanyl-CoA; Propanoyl phosphate; (Z)-But-2-ene-1,2,3-tricarboxylate; (2S,3R)-3-Hydroxybutane-1,2,3-tricarboxylate; Hydroxyacetone; 3-Hydroxypropionyl-CoA; Propane-1-ol; Propionyladenylate; 2-Hydroxybutanoic acid; 3-Oxopropionyl-CoA; (S)-Methylmalonate semialdehyde; Enzyme N6-(lipoyl)lysine; Enzyme N6-(dihydrolipoyl)lysine; 2-(alpha-Hydroxypropyl)thiamine diphosphate; Enzyme N6-(S-propyldihydrolipoyl)lysine; 2-Methyl-trans-aconitate

The pathway described above: Propanoate metabolism - Streptococcus pyogenes MGAS10270 (serotype M2)
KEGG pathway sph00640
Class: Metabolism > Carbohydrate metabolism

Related pathways:
  Glycolysis / Gluconeogenesis; Citrate cycle (TCA cycle); Glycine, serine and threonine metabolism; Cysteine and methionine metabolism; Valine, leucine and isoleucine degradation; Pyruvate metabolism; Pantothenate and CoA biosynthesis
